Shewanella_baltica_S5_bc05__testmultiplegenomes_RAST_fbamodel_SEED_model (TheMEMOLab/SalmonMicrobialGenomeAtlas_SMGA): Vitamin B6 metabolism
Organism: Shewanella baltica
9 reactions and 9 genes.
The model file names no subsystems; reactions are grouped by the subsystem or pathway that their identifiers have in BiGG, VMH, KEGG or MetaCyc, so a group may be only a fragment of its pathway.

1. pyridoxine 5'-phosphate synthase (rxn04070_c0), EC 2.6.99.2
   1-deoxy-D-xylulose5-phosphate + 3-Amino-2-oxopropyl phosphate -> 2 H2O + Phosphate + H+ + Pyridoxine phosphate  (cytosol_0)
   Genes: Shewanella_baltica_S5_bc05__testmultiplegenomes.RAST.CDS.1241

2. Pyridoxine 5-phosphate:oxygen oxidoreductase (deaminating) (rxn00209_c0), EC 1.4.3.5
   O2 + Pyridoxine phosphate -> Pyridoxal phosphate + H2O2  (cytosol_0)
   Genes: Shewanella_baltica_S5_bc05__testmultiplegenomes.RAST.CDS.1870

3. pyridoxal-5'-phosphate phosphohydrolase (rxn00123_c0), EC 3.1.3.74
   H2O + Pyridoxal phosphate -> Phosphate + Pyridoxal  (cytosol_0)
   Genes: Shewanella_baltica_S5_bc05__testmultiplegenomes.RAST.CDS.1831 or Shewanella_baltica_S5_bc05__testmultiplegenomes.RAST.CDS.1833

4. D-erythrose 4-phosphate:NAD+ oxidoreductase (rxn01331_c0), EC 1.2.1.72
   H2O + NAD + D-Erythrose4-phosphate -> NADH + 2 H+ + 4-Phosphoerythronate  (cytosol_0)
   Genes: Shewanella_baltica_S5_bc05__testmultiplegenomes.RAST.CDS.847

5. 4-phospho-D-erythronate:NAD+ 2-oxidoreductase (rxn02939_c0), EC 1.1.1.290
   NAD + 4-Phosphoerythronate <-> NADH + H+ + 2-Oxo-3-hydroxy-4-phosphobutanoate  (cytosol_0)
   Genes: Shewanella_baltica_S5_bc05__testmultiplegenomes.RAST.CDS.2838

6. O-Phospho-4-hydroxy-L-threonine:2-oxoglutarate aminotransferase (rxn03445_c0), EC 2.6.1.52
   2-Oxoglutarate + 4-(Phosphonooxy)-threonine <-> L-Glutamate + 2-Oxo-3-hydroxy-4-phosphobutanoate  (cytosol_0)
   Genes: Shewanella_baltica_S5_bc05__testmultiplegenomes.RAST.CDS.2368

7. Pyridoxamine-5'-phosphate:oxygen oxidoreductase (deaminating) (rxn00208_c0), EC 1.4.3.5
   H2O + O2 + Pyridoxamine phosphate -> NH3 + Pyridoxal phosphate + H2O2  (cytosol_0)
   Genes: Shewanella_baltica_S5_bc05__testmultiplegenomes.RAST.CDS.1870

8. NAD-dependent threonine 4-phosphate dehydrogenase (rxn03951_c0), EC 1.1.1.262
   NAD + 4-(Phosphonooxy)-threonine <-> NADH + H+ + 2-Amino-3-oxo-4-phosphonooxybutyrate  (cytosol_0)
   Genes: Shewanella_baltica_S5_bc05__testmultiplegenomes.RAST.CDS.3450

9. O-Phospho-4-hydroxy-L-threonine phospho-lyase (adding water) (rxn03446_c0), EC 4.2.3.1
   H2O + 4-(Phosphonooxy)-threonine -> Phosphate + 4-Hydroxy-L-threonine  (cytosol_0)
   Genes: Shewanella_baltica_S5_bc05__testmultiplegenomes.RAST.CDS.3262

Genes: Shewanella_baltica_S5_bc05__testmultiplegenomes.RAST.CDS.1241, Shewanella_baltica_S5_bc05__testmultiplegenomes.RAST.CDS.847, Shewanella_baltica_S5_bc05__testmultiplegenomes.RAST.CDS.1870, Shewanella_baltica_S5_bc05__testmultiplegenomes.RAST.CDS.3450, Shewanella_baltica_S5_bc05__testmultiplegenomes.RAST.CDS.1831, Shewanella_baltica_S5_bc05__testmultiplegenomes.RAST.CDS.1833, Shewanella_baltica_S5_bc05__testmultiplegenomes.RAST.CDS.2838, Shewanella_baltica_S5_bc05__testmultiplegenomes.RAST.CDS.3262, Shewanella_baltica_S5_bc05__testmultiplegenomes.RAST.CDS.2368